Pathway: Metabolic pathways - Dasypus novemcinctus (nine-banded armadillo) (part 11 of 14)
KEGG pathway dnm01100
Organism: Dasypus novemcinctus (nine-banded armadillo) (Eukaryotes > Animals > Mammals > other Eutheria)
Genes are placed on KEGG's reference pathway by orthology. The organism may not use every step.

[Further reactions]
D-Tagatose 6-phosphate <=> D-Tagatose 1,6-bisphosphate. CTP + D-Tagatose 6-phosphate <=> CDP + D-Tagatose 1,6-bisphosphate (R03237, EC 2.7.1.11). Catalysed by 6-phosphofructokinase 1: PFKP, PFKM, PFKL.
D-Tagatose 6-phosphate <=> D-Tagatose 1,6-bisphosphate. UTP + D-Tagatose 6-phosphate <=> UDP + D-Tagatose 1,6-bisphosphate (R03238, EC 2.7.1.11). Catalysed by 6-phosphofructokinase 1: PFKP, PFKM, PFKL.
D-Tagatose 6-phosphate <=> D-Tagatose 1,6-bisphosphate. ITP + D-Tagatose 6-phosphate <=> IDP + D-Tagatose 1,6-bisphosphate (R03239, EC 2.7.1.11). Catalysed by 6-phosphofructokinase 1: PFKP, PFKM, PFKL.
D-myo-Inositol 1,4,5-trisphosphate <=> 1D-myo-Inositol 1,4-bisphosphate. D-myo-Inositol 1,4,5-trisphosphate + H2O <=> 1D-myo-Inositol 1,4-bisphosphate + Orthophosphate (R03394, EC 3.1.3.56). Catalysed by inositol polyphosphate 5-phosphatase INPP5A: INPP5A; inositol polyphosphate 5-phosphatase INPP5J/K: INPP5J, INPP5K.
1D-myo-Inositol 1,4-bisphosphate <=> myo-Inositol 4-phosphate. 1D-myo-Inositol 1,4-bisphosphate + H2O <=> myo-Inositol 4-phosphate + Orthophosphate (R03393, EC 3.1.3.57). Catalysed by inositol polyphosphate 1-phosphatase: INPP1.
myo-Inositol 4-phosphate <=> myo-Inositol. myo-Inositol 4-phosphate + H2O <=> myo-Inositol + Orthophosphate (R01186, EC 3.1.3.25). Catalysed by myo-inositol-1(or 4)-monophosphatase: IMPA2, IMPA1.
D-myo-Inositol 1,4,5-trisphosphate <=> 1D-myo-Inositol 1,3,4,5-tetrakisphosphate. 1D-myo-Inositol 1,3,4,5-tetrakisphosphate + H2O <=> D-myo-Inositol 1,4,5-trisphosphate + Orthophosphate (R03434, EC 3.1.3.62). Catalysed by multiple inositol-polyphosphate phosphatase / 2,3-bisphosphoglycerate 3-phosphatase: MINPP1.
1D-myo-Inositol 1,3,4,5-tetrakisphosphate <=> 1D-myo-Inositol 1,3,4-trisphosphate. ATP + 1D-myo-Inositol 1,3,4-trisphosphate <=> ADP + 1D-myo-Inositol 1,3,4,5-tetrakisphosphate (R03428, EC 2.7.1.159). Catalysed by inositol-1,3,4-trisphosphate 5/6-kinase / inositol-tetrakisphosphate 1-kinase: ITPK1.
D-myo-Inositol 1,4,5-trisphosphate <=> 1D-myo-Inositol 1,4,5,6-tetrakisphosphate. ATP + D-myo-Inositol 1,4,5-trisphosphate <=> ADP + 1D-myo-Inositol 1,4,5,6-tetrakisphosphate (R05800, EC 2.7.1.151). Catalysed by inositol-polyphosphate multikinase: IPMK.
1D-myo-Inositol 1,4,5,6-tetrakisphosphate <=> 1D-myo-Inositol 1,3,4,5,6-pentakisphosphate. ATP + 1D-myo-Inositol 1,4,5,6-tetrakisphosphate <=> ADP + 1D-myo-Inositol 1,3,4,5,6-pentakisphosphate (R05801, EC 2.7.1.151). Catalysed by inositol-polyphosphate multikinase: IPMK.
Putrescine <=> 4-Aminobutyraldehyde. Putrescine + Oxygen + H2O <=> 4-Aminobutyraldehyde + Ammonia + Hydrogen peroxide (R01151, EC 1.4.3.22). Catalysed by diamine oxidase: AOC1.
4-Aminobutyraldehyde <=> 4-Aminobutanoate. 4-Aminobutyraldehyde + NADP+ + H2O <=> 4-Aminobutanoate + NADPH + H+ (R01986, EC 1.2.1.3). Catalysed by aldehyde dehydrogenase (NAD+): ALDH3A2, ALDH1B1, ALDH2; aldehyde dehydrogenase family 9 member A1: ALDH9A1; aldehyde dehydrogenase family 7 member A1: ALDH7A1.
4-Aminobutyraldehyde <=> 4-Aminobutanoate. 4-Aminobutyraldehyde + NAD+ + H2O <=> 4-Aminobutanoate + NADH + H+ (R02549, EC 1.2.1.3). Catalysed by aldehyde dehydrogenase (NAD+): ALDH3A2, ALDH1B1, ALDH2; aldehyde dehydrogenase family 9 member A1: ALDH9A1; aldehyde dehydrogenase family 7 member A1: ALDH7A1.
N-Methylputrescine <=> 1-Methylpyrrolinium. N-Methylputrescine + Oxygen + H+ <=> 1-Methylpyrrolinium + Hydrogen peroxide + Ammonia (R04027, EC 1.4.3.21). Catalysed by primary-amine oxidase: AOC3, 101434388, AOC2.
Putrescine <=> N-Acetylputrescine. Acetyl-CoA + Putrescine <=> CoA + N-Acetylputrescine (R01154, EC 2.3.1.57). Catalysed by diamine N-acetyltransferase: SAT1 (101411518), SAT2 (101413871).
Spermidine <=> Spermine. S-Adenosylmethioninamine + Spermidine <=> 5'-Methylthioadenosine + Spermine (R02869, EC 2.5.1.22). Catalysed by spermine synthase: SMS (101416490), 101442206.
5-Hydroxy-L-tryptophan <=> 5-Hydroxy-N-formylkynurenine. 5-Hydroxy-L-tryptophan + Oxygen <=> 5-Hydroxy-N-formylkynurenine (R02702, EC 1.13.11.52). Catalysed by indoleamine 2,3-dioxygenase: IDO2, IDO1, 101447628.
5-Hydroxy-N-formylkynurenine <=> 5-Hydroxykynurenine. 5-Hydroxy-N-formylkynurenine + H2O <=> 5-Hydroxykynurenine + Formate (R04911, EC 3.5.1.9). Catalysed by arylformamidase: AFMID.
L-Noradrenaline <=> 3,4-Dihydroxymandelaldehyde. L-Noradrenaline + H2O + Oxygen <=> 3,4-Dihydroxymandelaldehyde + Ammonia + Hydrogen peroxide (R02532, EC 1.4.3.4). Catalysed by monoamine oxidase: 101433264, MAOB.
3,4-Dihydroxymandelaldehyde <=> L-Adrenaline. L-Adrenaline + H2O + Oxygen <=> 3,4-Dihydroxymandelaldehyde + Methylamine + Hydrogen peroxide (R02919, EC 1.4.3.4). Catalysed by monoamine oxidase: 101433264, MAOB.
L-Adrenaline <=> L-Metanephrine. S-Adenosyl-L-methionine + L-Adrenaline <=> S-Adenosyl-L-homocysteine + L-Metanephrine (R02920, EC 2.1.1.6). Catalysed by catechol O-methyltransferase: COMT, 105744195.
L-Metanephrine <=> 3-Methoxy-4-hydroxyphenylglycolaldehyde. L-Metanephrine + H2O + Oxygen <=> 3-Methoxy-4-hydroxyphenylglycolaldehyde + Hydrogen peroxide + Methylamine (R04894, EC 1.4.3.4). Catalysed by monoamine oxidase: 101433264, MAOB.
3-Methoxy-4-hydroxyphenylglycolaldehyde <=> 3-Methoxy-4-hydroxymandelate. 3-Methoxy-4-hydroxyphenylglycolaldehyde + NAD+ + H2O <=> 3-Methoxy-4-hydroxymandelate + NADH + H+ (R04891, EC 1.2.1.5). Catalysed by aldehyde dehydrogenase (NAD(P)+): ALDH3B1, ALDH3B2.
3-Methoxy-4-hydroxyphenylglycolaldehyde <=> 3-Methoxy-4-hydroxymandelate. 3-Methoxy-4-hydroxyphenylglycolaldehyde + NADP+ + H2O <=> 3-Methoxy-4-hydroxymandelate + NADPH + H+ (R04892, EC 1.2.1.5). Catalysed by aldehyde dehydrogenase (NAD(P)+): ALDH3B1, ALDH3B2.
3,4-Dihydroxymandelaldehyde <=> 3,4-Dihydroxyphenylethyleneglycol. 3,4-Dihydroxyphenylethyleneglycol + NAD+ <=> 3,4-Dihydroxymandelaldehyde + NADH + H+ (R04880, EC 1.1.1.1). Catalysed by S-(hydroxymethyl)glutathione dehydrogenase / alcohol dehydrogenase: ADH5; alcohol dehydrogenase 1/7: 101415436, 101419218, 101419653, 101419877, 101420379, 101420754, 101421477, 101421982, 101425981, 101426418, 101429291; alcohol dehydrogenase 4: ADH4.
3,4-Dihydroxyphenylethyleneglycol <=> 3-Methoxy-4-hydroxyphenylethyleneglycol. S-Adenosyl-L-methionine + 3,4-Dihydroxyphenylethyleneglycol <=> S-Adenosyl-L-homocysteine + 3-Methoxy-4-hydroxyphenylethyleneglycol (R04881, EC 2.1.1.6). Catalysed by catechol O-methyltransferase: COMT, 105744195.
3,4-Dihydroxymandelaldehyde <=> 3,4-Dihydroxymandelate. 3,4-Dihydroxymandelaldehyde + NAD+ + H2O <=> 3,4-Dihydroxymandelate + NADH + H+ (R04882, EC 1.2.1.5). Catalysed by aldehyde dehydrogenase (NAD(P)+): ALDH3B1, ALDH3B2.
3,4-Dihydroxymandelate <=> 3-Methoxy-4-hydroxymandelate. S-Adenosyl-L-methionine + 3,4-Dihydroxymandelate <=> S-Adenosyl-L-homocysteine + 3-Methoxy-4-hydroxymandelate (R04887, EC 2.1.1.6). Catalysed by catechol O-methyltransferase: COMT, 105744195.
3,4-Dihydroxymandelaldehyde <=> 3,4-Dihydroxymandelate. 3,4-Dihydroxymandelaldehyde + NADP+ + H2O <=> 3,4-Dihydroxymandelate + NADPH + H+ (R04883, EC 1.2.1.5). Catalysed by aldehyde dehydrogenase (NAD(P)+): ALDH3B1, ALDH3B2.
L-Noradrenaline <=> L-Normetanephrine. S-Adenosyl-L-methionine + L-Noradrenaline <=> S-Adenosyl-L-homocysteine + L-Normetanephrine (R02534, EC 2.1.1.6). Catalysed by catechol O-methyltransferase: COMT, 105744195.
L-Normetanephrine <=> 3-Methoxy-4-hydroxyphenylglycolaldehyde. L-Normetanephrine + H2O + Oxygen <=> 3-Methoxy-4-hydroxyphenylglycolaldehyde + Ammonia + Hydrogen peroxide (R04893, EC 1.4.3.4). Catalysed by monoamine oxidase: 101433264, MAOB.
L-Glutamate 5-semialdehyde <=> L-Glutamate. L-Glutamate 5-semialdehyde + NAD+ + H2O <=> L-Glutamate + NADH + H+ (R00245, EC 1.2.1.88). Catalysed by 1-pyrroline-5-carboxylate dehydrogenase: ALDH4A1.
3'-Phosphoadenylyl sulfate <=> Adenylyl sulfate. 3'-Phosphoadenylyl sulfate + H2O <=> Adenylyl sulfate + Orthophosphate (R00508, EC 3.1.3.7). Catalysed by 3'(2'), 5'-bisphosphate nucleotidase: BPNT1 (101414096); Golgi-resident PAP phosphatase: BPNT2 (101446580).
D-Galactose <=> Galactitol. D-Galactose + NADH + H+ <=> Galactitol + NAD+ (R01093, EC 1.1.1.21). Catalysed by aldehyde reductase: AKR1B10, AKR1B1.
D-Galactose <=> Galactitol. D-Galactose + NADPH + H+ <=> Galactitol + NADP+ (R01095, EC 1.1.1.21). Catalysed by aldehyde reductase: AKR1B10, AKR1B1.
UDP-alpha-D-galactose <=> Lactose. UDP-alpha-D-galactose + D-Glucose <=> UDP + Lactose (R00503, EC 2.4.1.22). Catalysed by alpha-lactalbumin: LALBA (101441970); beta-1,4-galactosyltransferase 1: B4GALT1; beta-1,4-galactosyltransferase 2: B4GALT2.
Lactose <=> alpha-D-Glucose + D-Galactose. Lactose + H2O <=> alpha-D-Glucose + D-Galactose (R01678, EC 3.2.1.108, 3.2.1.23). Catalysed by lactase-phlorizin hydrolase: LCT (101441621); beta-galactosidase: GLB1.
Raffinose <=> Sucrose. Raffinose + H2O <=> D-Galactose + Sucrose (R01103, EC 3.2.1.22). Catalysed by alpha-galactosidase: GLA (101426440).
Melibiose <=> D-Glucose. Melibiose + H2O <=> D-Galactose + D-Glucose (R01101, EC 3.2.1.22). Catalysed by alpha-galactosidase: GLA.
D-Gal alpha 1->6D-Gal alpha 1->6D-Glucose <=> D-Galactose. D-Gal alpha 1->6D-Gal alpha 1->6D-Glucose + H2O <=> D-Galactose + Melibiose (R05549, EC 3.2.1.22). Catalysed by alpha-galactosidase: GLA.
Raffinose <=> Stachyose. Stachyose + H2O <=> Raffinose + D-Galactose (R03634, EC 3.2.1.22). Catalysed by alpha-galactosidase: GLA.
1-Alkyl-2-acylglycerol <=> 1-Alkyl-2-acylglycerophosphoethanolamine. CDP-ethanolamine + 1-Alkyl-2-acylglycerol <=> CMP + 1-Alkyl-2-acylglycerophosphoethanolamine (R06364, EC 2.7.8.1). Catalysed by ethanolaminephosphotransferase: SELENOI; choline/ethanolamine phosphotransferase: CEPT1.
sn-Glycerol 3-phosphate <=> Glycerone phosphate. sn-Glycerol 3-phosphate + NAD+ <=> Glycerone phosphate + NADH + H+ (R00842, EC 1.1.1.8). Catalysed by glycerol-3-phosphate dehydrogenase (NAD+): GPD1L (101432059), GPD1 (101446993).
sn-Glycerol 3-phosphate <=> Glycerol. ATP + Glycerol <=> ADP + sn-Glycerol 3-phosphate (R00847, EC 2.7.1.30). Catalysed by glycerol kinase: GK (101419883), GK2 (101432806), 101444041.
sn-Glycerol 3-phosphate <=> Glycerone phosphate. sn-Glycerol 3-phosphate + FAD <=> Glycerone phosphate + FADH2 (R00848, EC 1.1.5.3). Catalysed by glycerol-3-phosphate dehydrogenase: GPD2 (101428842).
Acylglycerone phosphate <=> O-Alkylglycerone phosphate. Acylglycerone phosphate + Long-chain alcohol <=> O-Alkylglycerone phosphate + Long-chain acid anion (R04311, EC 2.5.1.26). Catalysed by alkyldihydroxyacetonephosphate synthase: AGPS (101421971).
1-Alkyl-2-acetyl-sn-glycerol <=> 2-Acetyl-1-alkyl-sn-glycero-3-phosphocholine. CDP-choline + 1-Alkyl-2-acetyl-sn-glycerol <=> CMP + 2-Acetyl-1-alkyl-sn-glycero-3-phosphocholine (R04321, EC 2.7.8.2). Catalysed by diacylglycerol cholinephosphotransferase: CHPT1, 101430880; choline/ethanolamine phosphotransferase: CEPT1.
2-Acetyl-1-alkyl-sn-glycero-3-phosphocholine <=> 1-Organyl-2-lyso-sn-glycero-3-phosphocholine. Acetyl-CoA + 1-Organyl-2-lyso-sn-glycero-3-phosphocholine <=> CoA + 2-Acetyl-1-alkyl-sn-glycero-3-phosphocholine (R03437, EC 2.3.1.67). Catalysed by lysophosphatidylcholine acyltransferase / lyso-PAF acetyltransferase: LPCAT1 (101414825), LPCAT2 (101441854); lysophospholipid acyltransferase: LPCAT4 (101416161).
1-Organyl-2-lyso-sn-glycero-3-phosphocholine <=> 1-Radyl-2-acyl-sn-glycero-3-phosphocholine. Acyl-CoA + 1-Organyl-2-lyso-sn-glycero-3-phosphocholine <=> CoA + 1-Radyl-2-acyl-sn-glycero-3-phosphocholine (R03438, EC 2.3.1.23). Catalysed by lysophosphatidylcholine acyltransferase / lyso-PAF acetyltransferase: LPCAT1, LPCAT2.
1-Organyl-2-lyso-sn-glycero-3-phosphocholine <=> 1-Radyl-2-acyl-sn-glycero-3-phosphocholine. 1-Radyl-2-acyl-sn-glycero-3-phosphocholine + H2O <=> 1-Organyl-2-lyso-sn-glycero-3-phosphocholine + Carboxylate (R07387, EC 3.1.1.4). Catalysed by secretory phospholipase A2: PLA2G2A, PLA2G5, PLA2G3, PLA2G2D, PLA2G12A, PLA2G2E, PLA2G2F, PLA2G2C, PLA2G1B, 101442673, PLA2G12B; phospholipase B1, membrane-associated: PLB1; cytosolic phospholipase A2: PLA2G4B, PLA2G4F, PLA2G4D, PLA2G4E, PLA2G4A; calcium-independent phospholipase A2: PLA2G6; HRAS-like suppressor 3: PLAAT3.
2-Acetyl-1-alkyl-sn-glycero-3-phosphocholine <=> 1-Organyl-2-lyso-sn-glycero-3-phosphocholine. 2-Acetyl-1-alkyl-sn-glycero-3-phosphocholine + H2O <=> 1-Organyl-2-lyso-sn-glycero-3-phosphocholine + Acetate (R04452, EC 3.1.1.47). Catalysed by platelet-activating factor acetylhydrolase: PLA2G7 (101422375), PAFAH2 (101425890); platelet-activating factor acetylhydrolase IB subunit alpha: PAFAH1B1 (101421513); platelet-activating factor acetylhydrolase IB subunit beta/gamma: PAFAH1B3 (101416582), PAFAH1B2 (101446169).
1,2-Diacyl-sn-glycerol <=> Phosphatidate. ATP + 1,2-Diacyl-sn-glycerol <=> ADP + Phosphatidate (R02240, EC 2.7.1.107). Catalysed by diacylglycerol kinase (ATP): DGKA (101410637), DGKZ (101411746), DGKG (101416386), DGKB (101428018), DGKH (101432231), DGKE (101436887), DGKI (101436995), DGKD (101438679), DGKQ (101447959).
N-Acetyl-D-glucosamine 6-phosphate <=> D-Glucosamine 6-phosphate. N-Acetyl-D-glucosamine 6-phosphate + H2O <=> D-Glucosamine 6-phosphate + Acetate (R02059, EC 3.5.1.25). Catalysed by N-acetylglucosamine-6-phosphate deacetylase: AMDHD2 (101429595).
cis-4-Hydroxy-D-proline <=> 1-Pyrroline-4-hydroxy-2-carboxylate. cis-4-Hydroxy-D-proline + Oxygen <=> 1-Pyrroline-4-hydroxy-2-carboxylate + Hydrogen peroxide (R04221, EC 1.4.3.3). Catalysed by D-amino-acid oxidase: DAO.
3-(Methylthio)propanoate <=> 1,2-Dihydroxy-5-(methylthio)pent-1-en-3-one. 1,2-Dihydroxy-5-(methylthio)pent-1-en-3-one + Oxygen <=> 3-(Methylthio)propanoate + Formate + CO (R07363, EC 1.13.11.53). Catalysed by 1,2-dihydroxy-3-keto-5-methylthiopentene dioxygenase: ADI1.
Ethylene oxide <=> Ethylene glycol. Ethylene oxide + H2O <=> Ethylene glycol (R05842, EC 3.3.2.10). Catalysed by soluble epoxide hydrolase / lipid-phosphate phosphatase: EPHX2 (101446323).
Phytic acid <=> 1-Diphosinositol pentakisphosphate. ATP + Phytic acid <=> ADP + 1-Diphosinositol pentakisphosphate (R05799, EC 2.7.4.24). Catalysed by inositol-hexakisphosphate/diphosphoinositol-pentakisphosphate 1-kinase: PPIP5K1 (101421741), PPIP5K2 (101428453).
1-Diphosinositol pentakisphosphate <=> 1D-myo-Inositol 1,5-bis(diphosphate) 2,3,4,6-tetrakisphosphate. ATP + 1-Diphosinositol pentakisphosphate <=> ADP + 1D-myo-Inositol 1,5-bis(diphosphate) 2,3,4,6-tetrakisphosphate (R10548, EC 2.7.4.21). Catalysed by inositol-hexakisphosphate 5-kinase: IP6K3 (101425544), IP6K2 (101428827), IP6K1 (101442116).
Phytic acid <=> 5-PP-InsP5. ATP + Phytic acid <=> ADP + 5-PP-InsP5 (R09087, EC 2.7.4.21). Catalysed by inositol-hexakisphosphate 5-kinase: IP6K3, IP6K2, IP6K1.
5-PP-InsP5 <=> 1D-myo-Inositol 1,5-bis(diphosphate) 2,3,4,6-tetrakisphosphate. ATP + 5-PP-InsP5 <=> ADP + 1D-myo-Inositol 1,5-bis(diphosphate) 2,3,4,6-tetrakisphosphate (R08964, EC 2.7.4.24). Catalysed by inositol-hexakisphosphate/diphosphoinositol-pentakisphosphate 1-kinase: PPIP5K1, PPIP5K2.
Calcidiol <=> Secalciferol. Calcidiol + 2 Reduced adrenal ferredoxin + 2 H+ + Oxygen <=> Secalciferol + 2 Oxidized adrenal ferredoxin + H2O (R09516, EC 1.14.15.16). Catalysed by vitamin D3 24-hydroxylase: CYP24A1 (101442213).
Calcitriol <=> Calcitetrol. Calcitriol + 2 Reduced adrenal ferredoxin + 2 H+ + Oxygen <=> Calcitetrol + 2 Oxidized adrenal ferredoxin + H2O (R09515, EC 1.14.15.16). Catalysed by vitamin D3 24-hydroxylase: CYP24A1.
1-Acylglycerol <=> 1-Acyl-sn-glycerol 3-phosphate. ATP + 1-Acylglycerol <=> ADP + 1-Acyl-sn-glycerol 3-phosphate (R02757, EC 2.7.1.94). Catalysed by acylglycerol kinase: AGK (101417376).
1-Acylglycerol <=> 1,2-Diacyl-sn-glycerol. Acyl-CoA + 1-Acylglycerol <=> CoA + 1,2-Diacyl-sn-glycerol (R03755, EC 2.3.1.22). Catalysed by 2-acylglycerol O-acyltransferase 3: MOGAT3; 2-acylglycerol O-acyltransferase 2: 101413287, 101414155, 101416033, 101419684, 101420722, 101423770, 101425144, 101426370, 101435041, 101445084; 2-acylglycerol O-acyltransferase 1: MOGAT1 (101420463).
1-Acylglycerol <=> 1,2-Diacyl-sn-glycerol. 2,3-Dehydroacyl-CoA + 1-Acylglycerol <=> CoA + 1,2-Diacyl-sn-glycerol (R03756, EC 2.3.1.22). Catalysed by 2-acylglycerol O-acyltransferase 3: MOGAT3; 2-acylglycerol O-acyltransferase 2: 101413287, 101414155, 101416033, 101419684, 101420722, 101423770, 101425144, 101426370, 101435041, 101445084; 2-acylglycerol O-acyltransferase 1: MOGAT1.
Lactosylceramide <=> Globotriaosylceramide. H2O + Globotriaosylceramide <=> D-Galactose + Lactosylceramide (R05961, EC 3.2.1.22). Catalysed by alpha-galactosidase: GLA.
Globotriaosylceramide <=> Globoside. H2O + Globoside <=> N-Acetyl-D-galactosamine + Globotriaosylceramide (R05963, EC 3.2.1.52). Catalysed by hexosaminidase: HEXB, HEXA.
Globoside <=> Galactosylgloboside. UDP-D-galactose + Globoside <=> UDP + Galactosylgloboside (R05964, EC 2.4.1.-). Catalysed by beta-1,3-galactosyltransferase 5: B3GALT5.
Galactosylgloboside <=> Monosialylgalactosylgloboside. CMP-N-acetylneuraminate + Galactosylgloboside <=> CMP + Monosialylgalactosylgloboside (R05967, EC 2.4.3.2). Catalysed by beta-galactoside alpha-2,3-sialyltransferase (sialyltransferase 4A): ST3GAL1; beta-galactoside alpha-2,3-sialyltransferase (sialyltransferase 4B): ST3GAL2.
Monosialylgalactosylgloboside <=> V3(NeuAc)2-Gb5Cer. Monosialylgalactosylgloboside + CMP-N-acetylneuraminate <=> V3(NeuAc)2-Gb5Cer + CMP (R13175, EC 2.4.3.8). Catalysed by alpha-N-acetylneuraminate alpha-2,8-sialyltransferase (sialyltransferase 8A): ST8SIA1.
Globoside <=> IV4-alpha-Gal-Gb4Cer. UDP-D-galactose + Globoside <=> UDP + IV4-alpha-Gal-Gb4Cer (R11376, EC 2.4.1.228). Catalysed by lactosylceramide 4-alpha-galactosyltransferase: A4GALT.
IV4-alpha-Gal-Gb4Cer <=> NORint. UDP-N-acetyl-D-galactosamine + IV4-alpha-Gal-Gb4Cer <=> UDP + NORint (R11379, EC 2.4.1.79). Catalysed by galactosylgalactosylglucosylceramide beta-D-acetylgalactosaminyltransferase: B3GALNT1.
NORint <=> NOR2 antigen. UDP-D-galactose + NORint <=> UDP + NOR2 antigen (R11377, EC 2.4.1.228). Catalysed by lactosylceramide 4-alpha-galactosyltransferase: A4GALT.
Lactosylceramide <=> iGb3-Cer. UDP-D-galactose + Lactosylceramide <=> UDP + iGb3-Cer (R11320, EC 2.4.1.87). Catalysed by alpha-1,3-galactosyltransferase 2: A3GALT2 (101421783).
GM3 <=> GM2. UDP-N-acetyl-D-galactosamine + GM3 <=> UDP + GM2 (R05939, EC 2.4.1.92). Catalysed by (N-Acetylneuraminyl)-galactosylglucosylceramide N-acetylgalactosaminyltransferase: B4GALNT1 (101433475).
GM2 <=> GM1. UDP-D-galactose + GM2 <=> UDP + GM1 (R05941, EC 2.4.1.62). Catalysed by ganglioside galactosyltransferase: B3GALT4 (101447995).
GM1 <=> GD1a. CMP-N-acetylneuraminate + GM1 <=> CMP + GD1a (R05942, EC 2.4.3.2). Catalysed by beta-galactoside alpha-2,3-sialyltransferase (sialyltransferase 4A): ST3GAL1; beta-galactoside alpha-2,3-sialyltransferase (sialyltransferase 4B): ST3GAL2.
GD1a <=> GT1a. CMP-N-acetylneuraminate + GD1a <=> CMP + GT1a (R05943, EC 2.4.3.-). Catalysed by alpha-N-acetyl-neuraminate alpha-2,8-sialyltransferase (sialyltransferase 8E): ST8SIA5.
GM2 <=> GM1. GM1 + H2O <=> GM2 + D-Galactose (R06010, EC 3.2.1.23). Catalysed by beta-galactosidase: GLB1.
GM3 <=> GM2. GM2 + H2O <=> GM3 + N-Acetyl-D-galactosamine (R06004, EC 3.2.1.52). Catalysed by hexosaminidase: HEXB, HEXA.
GD3 <=> GD2. UDP-N-acetyl-D-galactosamine + GD3 <=> UDP + GD2 (R05946, EC 2.4.1.92). Catalysed by (N-Acetylneuraminyl)-galactosylglucosylceramide N-acetylgalactosaminyltransferase: B4GALNT1.
GD2 <=> GD1b. UDP-D-galactose + GD2 <=> UDP + GD1b (R05948, EC 2.4.1.62). Catalysed by ganglioside galactosyltransferase: B3GALT4.
GD1b <=> GT1b. CMP-N-acetylneuraminate + GD1b <=> CMP + GT1b (R05949, EC 2.4.3.2). Catalysed by beta-galactoside alpha-2,3-sialyltransferase (sialyltransferase 4A): ST3GAL1; beta-galactoside alpha-2,3-sialyltransferase (sialyltransferase 4B): ST3GAL2.
GT1b <=> GQ1b. CMP-N-acetylneuraminate + GT1b <=> CMP + GQ1b (R05950, EC 2.4.99.-). Catalysed by alpha-N-acetyl-neuraminate alpha-2,8-sialyltransferase (sialyltransferase 8E): ST8SIA5.
GT3 <=> GT2. UDP-N-acetyl-D-galactosamine + GT3 <=> UDP + GT2 (R05952, EC 2.4.1.92). Catalysed by (N-Acetylneuraminyl)-galactosylglucosylceramide N-acetylgalactosaminyltransferase: B4GALNT1.
GT2 <=> GT1c. UDP-D-galactose + GT2 <=> UDP + GT1c (R05953, EC 2.4.1.62). Catalysed by ganglioside galactosyltransferase: B3GALT4.
Choline phosphate <=> Choline. Choline phosphate + H2O <=> Choline + Orthophosphate (R06871, EC 3.1.3.75). Catalysed by phosphoethanolamine/phosphocholine phosphatase: PHOSPHO1 (101419311).
Phosphatidylethanolamine <=> Phosphatidate. Phosphatidylethanolamine + H2O <=> Ethanolamine + Phosphatidate (R02051, EC 3.1.4.4). Catalysed by phospholipase D1/2: 101441754, PLD2; phospholipase D3/4: PLD4, PLD3.
Phosphatidylethanolamine <=> Phosphatidylserine. Phosphatidylethanolamine + L-Serine <=> Phosphatidylserine + Ethanolamine (R07376, EC 2.7.8.29). Catalysed by phosphatidylserine synthase 2: PTDSS2 (101419042).
CDP-diacylglycerol <=> Phosphatidylglycerophosphate. CDP-diacylglycerol + sn-Glycerol 3-phosphate <=> CMP + Phosphatidylglycerophosphate (R01801, EC 2.7.8.5). Catalysed by CDP-diacylglycerol---glycerol-3-phosphate 3-phosphatidyltransferase: PGS1 (101441897).
CDP-diacylglycerol + Phosphatidylglycerol <=> Cardiolipin. Phosphatidylglycerol + CDP-diacylglycerol <=> Cardiolipin + CMP (R02030, EC 2.7.8.41). Catalysed by cardiolipin synthase (CMP-forming): CRLS1 (101424550), 101447986.
D-Glucose 6-phosphate <=> D-Glucose. ATP + D-Glucose <=> ADP + D-Glucose 6-phosphate (R00299, EC 2.7.1.1, 2.7.1.2). Catalysed by hexokinase: HK2, HK3, HK1, HKDC1; glucokinase: GCK.
D-Glucose 6-phosphate <=> D-Glucose. D-Glucose 6-phosphate + H2O <=> D-Glucose + Orthophosphate (R00303, EC 3.1.3.9). Catalysed by glucose-6-phosphatase: G6PC3, G6PC1.
D-Glucose 6-phosphate <=> D-Fructose 6-phosphate (R00771, EC 5.3.1.9). Catalysed by glucose-6-phosphate isomerase: GPI.
D-Ornithine <=> 5-Amino-2-oxopentanoic acid. D-Ornithine + H2O + Oxygen <=> 5-Amino-2-oxopentanoic acid + Ammonia + Hydrogen peroxide (R02457, EC 1.4.3.3). Catalysed by D-amino-acid oxidase: DAO.
D-Ornithine <=> D-Arginine. D-Arginine + H2O <=> D-Ornithine + Urea (R02458, EC 3.5.3.10). Catalysed by guanidinobutyrase / D-arginase: 101419963.
Lactosylceramide <=> Glucosylceramide. Lactosylceramide + H2O <=> Glucosylceramide + D-Galactose (R03355, EC 3.2.1.23). Catalysed by beta-galactosidase: GLB1.
Lactosylceramide <=> GA2. UDP-N-acetyl-D-galactosamine + Lactosylceramide <=> UDP + GA2 (R05938, EC 2.4.1.92). Catalysed by (N-Acetylneuraminyl)-galactosylglucosylceramide N-acetylgalactosaminyltransferase: B4GALNT1.
GA2 <=> Asialo-GM1. UDP-D-galactose + GA2 <=> UDP + Asialo-GM1 (R05956, EC 2.4.1.62). Catalysed by ganglioside galactosyltransferase: B3GALT4.
Asialo-GM1 <=> GM1b. CMP-N-acetylneuraminate + Asialo-GM1 <=> CMP + GM1b (R05957, EC 2.4.3.2). Catalysed by beta-galactoside alpha-2,3-sialyltransferase (sialyltransferase 4A): ST3GAL1; beta-galactoside alpha-2,3-sialyltransferase (sialyltransferase 4B): ST3GAL2.
GM1b <=> GD1c. CMP-N-acetylneuraminate + GM1b <=> CMP + GD1c (R05958). Catalysed by alpha-N-acetyl-neuraminate alpha-2,8-sialyltransferase (sialyltransferase 8E): ST8SIA5.
Lactosylceramide <=> Lactosylceramide sulfate. 3'-Phosphoadenylyl sulfate + Lactosylceramide <=> Adenosine 3',5'-bisphosphate + Lactosylceramide sulfate (R12960, EC 2.8.2.11). Catalysed by galactosylceramide sulfotransferase: GAL3ST1.
Lactosylceramide sulfate <=> Gangliotriaosylceramide-II3 sulfate. UDP-N-acetyl-D-galactosamine + Lactosylceramide sulfate <=> UDP + Gangliotriaosylceramide-II3 sulfate (R12962, EC 2.4.1.92). Catalysed by (N-Acetylneuraminyl)-galactosylglucosylceramide N-acetylgalactosaminyltransferase: B4GALNT1.
Lactosylceramide sulfate <=> Gangliotriaosylceramide-II3 sulfate. Gangliotriaosylceramide-II3 sulfate + H2O <=> Lactosylceramide sulfate + N-Acetyl-D-galactosamine (R12963, EC 3.2.1.52). Catalysed by hexosaminidase: HEXB, HEXA.
Lactosylceramide <=> Lactosylceramide sulfate. Lactosylceramide sulfate + H2O <=> Lactosylceramide + Sulfate (R12961, EC 3.1.6.8). Catalysed by arylsulfatase A: ARSA.
Glutathione <=> Cys-Gly. Glutathione + H2O <=> Cys-Gly + L-Glutamate (R00494, EC 3.4.19.13). Catalysed by gamma-glutamyltranspeptidase / glutathione hydrolase: GGT7 (101435125), GGT6 (101439655); gamma-glutamyltranspeptidase / glutathione hydrolase / leukotriene-C4 hydrolase: GGT5 (101424376), GGT1 (101437760).
Cys-Gly <=> Glycine + L-Cysteine. Cys-Gly + H2O <=> L-Cysteine + Glycine (R00899, EC 3.4.11.1, 3.4.11.2). Catalysed by aminopeptidase N: ANPEP (101433954); cytosol aminopeptidase: LAP3 (101422395).
Glutathione <=> (5-L-Glutamyl)-L-amino acid. Glutathione + L-Amino acid <=> Cys-Gly + (5-L-Glutamyl)-L-amino acid (R01262, EC 2.3.2.2). Catalysed by gamma-glutamyltranspeptidase / glutathione hydrolase: GGT7, GGT6; gamma-glutamyltranspeptidase / glutathione hydrolase / leukotriene-C4 hydrolase: GGT5, GGT1.
(5-L-Glutamyl)-L-amino acid <=> 5-Oxoproline. (5-L-Glutamyl)-L-amino acid <=> 5-Oxoproline + L-Amino acid (R03749, EC 4.3.2.9). Catalysed by gamma-glutamylcyclotransferase: 101436405, GGCT.
Glutathione <=> R-S-Glutathione. RX + Glutathione <=> Halide + R-S-Glutathione (R03522, EC 2.5.1.18). Catalysed by glutathione S-transferase: MGST1 (101411152), MGST2 (101420329), MGST3 (101425473), 101430257, 101430967, 101432311, GSTO1 (101433517), GSTO2 (101433952), GSTM3 (101437181), 101437898, 101438498, 101440630, 101441352, 101442377, 101443282, 101443718, 101443729, GSTT2B (101444469); prostaglandin-H2 D-isomerase / glutathione transferase: HPGDS (101418256); glutathione S-transferase kappa 1: GSTK1 (101433125); glutathione S-transferase P: 101436889, 101437314; glutathione transferase: LANCL1 (101430740).
R-S-Glutathione <=> R-S-Cysteinylglycine. R-S-Glutathione + H2O <=> R-S-Cysteinylglycine + L-Glutamate (R03916, EC 2.3.2.2). Catalysed by gamma-glutamyltranspeptidase / glutathione hydrolase: GGT7, GGT6; gamma-glutamyltranspeptidase / glutathione hydrolase / leukotriene-C4 hydrolase: GGT5, GGT1.
R-S-Cysteinylglycine <=> S-Substituted L-cysteine. R-S-Cysteinylglycine + H2O <=> S-Substituted L-cysteine + Glycine (R04951, EC 3.4.11.1, 3.4.11.2). Catalysed by aminopeptidase N: ANPEP; cytosol aminopeptidase: LAP3.
Glutathione disulfide <=> Glutathione. 2 Glutathione + NADP+ <=> Glutathione disulfide + NADPH + H+ (R00115, EC 1.8.1.7). Catalysed by glutathione reductase (NADPH): GSR (101431526).
Glutathione <=> 5-Oxoproline + Cys-Gly. Glutathione <=> Cys-Gly + 5-Oxoproline (R11861, EC 4.3.2.7). Catalysed by glutathione-specific gamma-glutamylcyclotransferase: CHAC1 (101433629), CHAC2 (101446629).
Glutathione disulfide <=> Glutathione. Hydrogen peroxide + 2 Glutathione <=> Glutathione disulfide + 2 H2O (R00274, EC 1.11.1.9). Catalysed by glutathione peroxidase: GPX8 (101411075), GPX1 (101414904), GPX5 (101416117), GPX6 (101416538), GPX3 (101418559), GPX2 (101423601), GPX7 (101431234).
Glutathione disulfide <=> Glutathione. Insulin + 2 Glutathione <=> Reduced insulin + Glutathione disulfide (R02824, EC 1.8.4.2). Catalysed by protein-disulfide reductase (glutathione): TXNDC12 (101423729).
Glutathione disulfide <=> Glutathione. Lipid hydroperoxide + 2 Glutathione <=> Lipid + Glutathione disulfide + 2 H2O (R03167, EC 1.11.1.12). Catalysed by phospholipid-hydroperoxide glutathione peroxidase: GPX4 (101428069).
Glutathione disulfide <=> Glutathione. Protein dithiol + Glutathione disulfide <=> Protein disulfide + 2 Glutathione (R03915, EC 1.8.4.2). Catalysed by protein-disulfide reductase (glutathione): TXNDC12.
Glutathione disulfide <=> Glutathione. 2 Glutathione + ROOH <=> Glutathione disulfide + H2O + ROH (R12578, EC 1.11.1.27). Catalysed by peroxiredoxin 6: PRDX6.
Lc4Cer <=> 3'-isoLM1. CMP-N-acetylneuraminate + Lc4Cer <=> CMP + 3'-isoLM1 (R06153, EC 2.4.3.6). Catalysed by N-acetyllactosaminide alpha-2,3-sialyltransferase (sialyltransferase 6): ST3GAL3 (101436762); beta-galactoside alpha-2,3-sialyltransferase (sialyltransferase 4C): ST3GAL4 (101438661).
Lc4Cer <=> IV2Fuc-Lc4Cer. GDP-L-fucose + Lc4Cer <=> GDP + IV2Fuc-Lc4Cer (R06156, EC 2.4.1.69). Catalysed by galactoside 2-L-fucosyltransferase 1/2: 101422926, FUT1 (101443440), FUT2 (101444337).
IV2Fuc-Lc4Cer <=> Type IB glycolipid. UDP-D-galactose + IV2Fuc-Lc4Cer <=> UDP + Type IB glycolipid (R06168, EC 2.4.1.37). Catalysed by histo-blood group ABO system transferase: 101413351.
Lc4Cer <=> (Gal)3 (Glc)1 (GlcNAc)1 (Cer)1. UDP-D-galactose + Lc4Cer <=> UDP + G00038 (R06169, EC 2.4.1.87). Catalysed by N-acetyllactosaminide 3-alpha-galactosyltransferase: GGTA1 (101426740).
(Gal)3 (Glc)1 (GlcNAc)1 (Cer)1 <=> Type IB glycolipid. GDP-L-fucose + G00038 <=> GDP + Type IB glycolipid (R06170, EC 2.4.1.69). Catalysed by galactoside 2-L-fucosyltransferase 1/2: 101422926, FUT1, FUT2.
